One subsystem of The Consensus Genome-Scale Metabolic Model of Yeast (hongzhonglu/digital_cell_course), a genome-scale metabolic model of Saccharomyces cerevisiae S288C: 49 reactions.

1. 1D-myo-inositol 1,3,4,5,6-pentakisphosphate diffusion
   myo-inositol 1,3,4,5,6-pentakisphosphate [cytoplasm] <=> myo-inositol 1,3,4,5,6-pentakisphosphate [nucleus]

2. 2-oxoglutarate transport
   2-oxoglutarate [cytoplasm] <=> 2-oxoglutarate [nucleus]

3. acetate transport
   acetate [cytoplasm] <=> acetate [nucleus]

4. acetyl-CoA transport
   acetyl-CoA [cytoplasm] <=> acetyl-CoA [nucleus]

5. ADP transport
   ADP [cytoplasm] <=> ADP [nucleus]

6. AMP transport
   AMP [nucleus] <=> AMP [cytoplasm]

7. ATP diffusion
   ATP [cytoplasm] <=> ATP [nucleus]

8. bicarbonate transport
   bicarbonate [cytoplasm] <=> bicarbonate [nucleus]

9. CDP transport
   CDP [cytoplasm] <=> CDP [nucleus]

10. CO2 transport
   CO2 [nucleus] <=> CO2 [cytoplasm]

11. coenzyme A transport
   CoA [cytoplasm] <=> CoA [nucleus]

12. dADP transport
   dADP [cytoplasm] <=> dADP [nucleus]

13. dCDP transport
   dCDP [cytoplasm] <=> dCDP [nucleus]

14. deamino-NAD+ diffusion
   deamido-NAD(+) [cytoplasm] <=> deamido-NAD(+) [nucleus]

15. dGDP transport
   dGDP [cytoplasm] <=> dGDP [nucleus]

16. dUDP diffusion
   dUDP [cytoplasm] <=> dUDP [nucleus]

17. dUMP transport
   dUMP [cytoplasm] <=> dUMP [nucleus]

18. GDP transport
   GDP [cytoplasm] <=> GDP [nucleus]

19. H+ diffusion
   H+ [cytoplasm] <=> H+ [nucleus]

20. hydrogen peroxide transport
   hydrogen peroxide [cytoplasm] <=> hydrogen peroxide [nucleus]

21. inositol hexakisphosphate transport
   myo-inositol hexakisphosphate [cytoplasm] <=> myo-inositol hexakisphosphate [nucleus]

22. L-glutamate transport
   L-glutamate [cytoplasm] <=> L-glutamate [nucleus]

23. L-glutamine transport
   L-glutamine [cytoplasm] <=> L-glutamine [nucleus]

24. nicotinamide diffusion
   nicotinamide [cytoplasm] <=> nicotinamide [nucleus]

25. NMN transport
   NMN [cytoplasm] <=> NMN [nucleus]

26. UMP transport
   UMP [cytoplasm] <=> UMP [nucleus]

27. water diffusion
   H2O [cytoplasm] <=> H2O [nucleus]

28. 1-phosphatidyl-1D-myo-inositol 4,5-bisphosphate (1-16:0, 2-16:1) transport, nucleus-cytoplasm
   1-phosphatidyl-1D-myo-inositol 4,5-bisphosphate (1-16:0, 2-16:1) [nucleus] <=> 1-phosphatidyl-1D-myo-inositol 4,5-bisphosphate (1-16:0, 2-16:1) [cytoplasm]

29. 1-phosphatidyl-1D-myo-inositol 4,5-bisphosphate (1-16:1, 2-16:1) transport, nucleus-cytoplasm
   1-phosphatidyl-1D-myo-inositol 4,5-bisphosphate (1-16:1, 2-16:1) [nucleus] <=> 1-phosphatidyl-1D-myo-inositol 4,5-bisphosphate (1-16:1, 2-16:1) [cytoplasm]

30. 1-phosphatidyl-1D-myo-inositol 4,5-bisphosphate (1-18:0, 2-16:1) transport, nucleus-cytoplasm
   1-phosphatidyl-1D-myo-inositol 4,5-bisphosphate (1-18:0, 2-16:1) [nucleus] <=> 1-phosphatidyl-1D-myo-inositol 4,5-bisphosphate (1-18:0, 2-16:1) [cytoplasm]

31. 1-phosphatidyl-1D-myo-inositol 4,5-bisphosphate (1-18:1, 2-16:1) transport, nucleus-cytoplasm
   1-phosphatidyl-1D-myo-inositol 4,5-bisphosphate (1-18:1, 2-16:1) [nucleus] <=> 1-phosphatidyl-1D-myo-inositol 4,5-bisphosphate (1-18:1, 2-16:1) [cytoplasm]

32. 1-phosphatidyl-1D-myo-inositol 4,5-bisphosphate (1-16:0, 2-18:1) transport, nucleus-cytoplasm
   1-phosphatidyl-1D-myo-inositol 4,5-bisphosphate (1-16:0, 2-18:1) [nucleus] <=> 1-phosphatidyl-1D-myo-inositol 4,5-bisphosphate (1-16:0, 2-18:1) [cytoplasm]

33. 1-phosphatidyl-1D-myo-inositol 4,5-bisphosphate (1-16:1, 2-18:1) transport, nucleus-cytoplasm
   1-phosphatidyl-1D-myo-inositol 4,5-bisphosphate (1-16:1, 2-18:1) [nucleus] <=> 1-phosphatidyl-1D-myo-inositol 4,5-bisphosphate (1-16:1, 2-18:1) [cytoplasm]

34. 1-phosphatidyl-1D-myo-inositol 4,5-bisphosphate (1-18:0, 2-18:1) transport, nucleus-cytoplasm
   1-phosphatidyl-1D-myo-inositol 4,5-bisphosphate (1-18:0, 2-18:1) [nucleus] <=> 1-phosphatidyl-1D-myo-inositol 4,5-bisphosphate (1-18:0, 2-18:1) [cytoplasm]

35. 1-phosphatidyl-1D-myo-inositol 4,5-bisphosphate (1-18:1, 2-18:1) transport, nucleus-cytoplasm
   1-phosphatidyl-1D-myo-inositol 4,5-bisphosphate (1-18:1, 2-18:1) [nucleus] <=> 1-phosphatidyl-1D-myo-inositol 4,5-bisphosphate (1-18:1, 2-18:1) [cytoplasm]

36. diglyceride (1-16:0, 2-16:1) transport, nucleus-cytoplasm
   diglyceride (1-16:0, 2-16:1) [nucleus] <=> diglyceride (1-16:0, 2-16:1) [cytoplasm]

37. diglyceride (1-16:1, 2-16:1) transport, nucleus-cytoplasm
   diglyceride (1-16:1, 2-16:1) [nucleus] <=> diglyceride (1-16:1, 2-16:1) [cytoplasm]

38. diglyceride (1-18:0, 2-16:1) transport, nucleus-cytoplasm
   diglyceride (1-18:0, 2-16:1) [nucleus] <=> diglyceride (1-18:0, 2-16:1) [cytoplasm]

39. diglyceride (1-18:1, 2-16:1) transport, nucleus-cytoplasm
   diglyceride (1-18:1, 2-16:1) [nucleus] <=> diglyceride (1-18:1, 2-16:1) [cytoplasm]

40. diglyceride (1-16:0, 2-18:1) transport, nucleus-cytoplasm
   diglyceride (1-16:0, 2-18:1) [nucleus] <=> diglyceride (1-16:0, 2-18:1) [cytoplasm]

41. diglyceride (1-16:1, 2-18:1) transport, nucleus-cytoplasm
   diglyceride (1-16:1, 2-18:1) [nucleus] <=> diglyceride (1-16:1, 2-18:1) [cytoplasm]

42. diglyceride (1-18:0, 2-18:1) transport, nucleus-cytoplasm
   diglyceride (1-18:0, 2-18:1) [nucleus] <=> diglyceride (1-18:0, 2-18:1) [cytoplasm]

43. diglyceride (1-18:1, 2-18:1) transport, nucleus-cytoplasm
   diglyceride (1-18:1, 2-18:1) [nucleus] <=> diglyceride (1-18:1, 2-18:1) [cytoplasm]

44. ADP-ribose transport
   ADP-ribose [cytoplasm] <=> ADP-ribose [nucleus]
   Note: added after Gapfilling (PR #185); unknown transporter

45. UDP transport
   UDP [cytoplasm] <=> UDP [nucleus]
   Note: added after Gapfilling (PR #185); unknown transporter

46. TRX1 disulphide transport
   TRX1 disulphide [cytoplasm] <=> TRX1 disulphide [nucleus]
   Note: added after Gapfilling (PR #185); seed:rxn13406; unknown transporter

47. (R)-acetoin transport
   (R)-acetoin [cytoplasm] + H+ [cytoplasm] <=> H+ [nucleus] + (R)-acetoin [nucleus]
   Note: added after Gapfilling (PR #185); unknown transporter

48. S-adenosyl-L-methionine transport
   S-adenosyl-L-methionine [cytoplasm] <=> S-adenosyl-L-methionine [nucleus]
   Note: added after Gapfilling (PR #185); seed:rxn09784;unknown transporter

49. polyphosphate transport, c-n
   H+ [cytoplasm] + polyphosphate [cytoplasm] <=> H+ [nucleus] + polyphosphate [nucleus]
   Note: Volatile esters and polyphosphate curation (PR #337)

Subsystem: Transport [c, n]